One subsystem of The Consensus Genome-Scale Metabolic Model of Yeast (SandraCastilloPriego/CarveFungi), a genome-scale metabolic model of Saccharomyces cerevisiae S288C: 213 reactions and 31 genes (part 2 of 2).

110. phosphatidylinositol 4-kinase (1-16:1, 2-18:1), Golgi membrane, EC 2.7.1.67
   H+ + ATP + 1-phosphatidyl-1D-myo-inositol (1-16:1, 2-18:1) => ADP + 1-phosphatidyl-1D-myo-inositol 4-phosphate (1-16:1, 2-18:1)  (Golgi membrane)
   Genes: FRQ1 and PIK1
   Evidence: PMID 22345606
   Note: model.S(1640,1525) curated (PR #222)

111. PI 4-P phosphatase (1-16:1, 2-18:1), Golgi membrane, EC 3.1.3.-
   H2O + 1-phosphatidyl-1D-myo-inositol 4-phosphate (1-16:1, 2-18:1) => phosphate + 2 H+ + 1-phosphatidyl-1D-myo-inositol (1-16:1, 2-18:1)  (Golgi membrane)
   Genes: SAC1
   Evidence: PMID 22345606
   Note: model.S(1640,1847) curated (PR #222)

112. PI 3-P phosphatase (1-18:0, 2-18:1), Golgi membrane, EC 3.1.3.-
   H2O + 1-phosphatidyl-1D-myo-inositol 3-phosphate (1-18:0, 2-18:1) => phosphate + 2 H+ + 1-phosphatidyl-1D-myo-inositol (1-18:0, 2-18:1)  (Golgi membrane)
   Genes: SAC1
   Evidence: PMID 22345606
   Note: model.S(1640,1816) curated (PR #222)

113. phosphatidylinositol 4-kinase (1-18:0, 2-18:1), Golgi membrane, EC 2.7.1.67
   H+ + ATP + 1-phosphatidyl-1D-myo-inositol (1-18:0, 2-18:1) => ADP + 1-phosphatidyl-1D-myo-inositol 4-phosphate (1-18:0, 2-18:1)  (Golgi membrane)
   Genes: FRQ1 and PIK1
   Evidence: PMID 22345606
   Note: model.S(1640,1526) curated (PR #222)

114. PI 4-P phosphatase (1-18:0, 2-18:1), Golgi membrane, EC 3.1.3.-
   H2O + 1-phosphatidyl-1D-myo-inositol 4-phosphate (1-18:0, 2-18:1) => phosphate + 2 H+ + 1-phosphatidyl-1D-myo-inositol (1-18:0, 2-18:1)  (Golgi membrane)
   Genes: SAC1
   Evidence: PMID 22345606
   Note: model.S(1640,1848) curated (PR #222)

115. PI 3-P phosphatase (1-18:1, 2-18:1), Golgi membrane, EC 3.1.3.-
   H2O + 1-phosphatidyl-1D-myo-inositol 3-phosphate (1-18:1, 2-18:1) => phosphate + 2 H+ + 1-phosphatidyl-1D-myo-inositol (1-18:1, 2-18:1)  (Golgi membrane)
   Genes: SAC1
   Evidence: PMID 22345606
   Note: model.S(1640,1817) curated (PR #222)

116. phosphatidylinositol 4-kinase (1-18:1, 2-18:1), Golgi membrane, EC 2.7.1.67
   H+ + ATP + 1-phosphatidyl-1D-myo-inositol (1-18:1, 2-18:1) => ADP + 1-phosphatidyl-1D-myo-inositol 4-phosphate (1-18:1, 2-18:1)  (Golgi membrane)
   Genes: FRQ1 and PIK1
   Evidence: PMID 22345606
   Note: model.S(1640,1527) curated (PR #222)

117. PI 4-P phosphatase (1-18:1, 2-18:1), Golgi membrane, EC 3.1.3.-
   H2O + 1-phosphatidyl-1D-myo-inositol 4-phosphate (1-18:1, 2-18:1) => phosphate + 2 H+ + 1-phosphatidyl-1D-myo-inositol (1-18:1, 2-18:1)  (Golgi membrane)
   Genes: SAC1
   Evidence: PMID 22345606
   Note: model.S(1640,1849) curated (PR #222)

118. PI 3,5-P2 phosphatase (1-16:0, 2-16:1), cell envelope, EC 3.1.3.-, 3.1.3.36
   H2O + 1-phosphatidyl-1D-myo-inositol 3,5-bisphosphate (1-16:0, 2-16:1) => 2 H+ + 1-phosphatidyl-1D-myo-inositol 3-phosphate (1-16:0, 2-16:1) + phosphate  (cell envelope)
   Genes: INP52 or INP53
   Evidence: PMID 22345606
   Note: model.S(600,1850) curated (PR #222)

119. PI 3-P phosphatase (1-16:0, 2-16:1), cell envelope, EC 3.1.3.-, 3.1.3.36
   H2O + 1-phosphatidyl-1D-myo-inositol 3-phosphate (1-16:0, 2-16:1) => 2 H+ + 1-phosphatidyl-1D-myo-inositol (1-16:0, 2-16:1) + phosphate  (cell envelope)
   Genes: INP52 or INP53
   Evidence: PMID 22345606
   Note: model.S(600,1786) curated (PR #222)

120. phosphatidylinositol 4-kinase (1-16:0, 2-16:1), cell envelope, EC 2.7.1.67
   H+ + ATP + 1-phosphatidyl-1D-myo-inositol (1-16:0, 2-16:1) => ADP + 1-phosphatidyl-1D-myo-inositol 4-phosphate (1-16:0, 2-16:1)  (cell envelope)
   Genes: LSB6 or STT4
   Evidence: PMID 22345606
   Note: model.S(600,1504) curated (PR #222)

121. PI 4-P 5-kinase (1-16:0, 2-16:1), cell envelope, EC 2.7.1.68
   H+ + ATP + 1-phosphatidyl-1D-myo-inositol 4-phosphate (1-16:0, 2-16:1) => ADP + 1-phosphatidyl-1D-myo-inositol 4,5-bisphosphate (1-16:0, 2-16:1)  (cell envelope)
   Genes: MSS4
   Evidence: PMID 22345606
   Note: model.S(600,1552) curated (PR #222)

122. PI 4,5-P2 phosphatase (1-16:0, 2-16:1), cell envelope, EC 3.1.3.-, 3.1.3.36
   1-phosphatidyl-1D-myo-inositol 4,5-bisphosphate (1-16:0, 2-16:1) + H2O => 2 H+ + 1-phosphatidyl-1D-myo-inositol 4-phosphate (1-16:0, 2-16:1) + phosphate  (cell envelope)
   Genes: INP51 or INP52 or INP53
   Evidence: PMID 22345606
   Note: model.S(600,1866) curated (PR #222)

123. PI 4-P phosphatase (1-16:0, 2-16:1), cell envelope, EC 3.1.3.-, 3.1.3.36
   1-phosphatidyl-1D-myo-inositol 4-phosphate (1-16:0, 2-16:1) + H2O => 2 H+ + 1-phosphatidyl-1D-myo-inositol (1-16:0, 2-16:1) + phosphate  (cell envelope)
   Genes: INP52 or INP53
   Evidence: PMID 22345606
   Note: model.S(600,1818) curated (PR #222)

124. PI 3,5-P2 phosphatase (1-16:1, 2-16:1), cell envelope, EC 3.1.3.-, 3.1.3.36
   H2O + 1-phosphatidyl-1D-myo-inositol 3,5-bisphosphate (1-16:1, 2-16:1) => 2 H+ + phosphate + 1-phosphatidyl-1D-myo-inositol 3-phosphate (1-16:1, 2-16:1)  (cell envelope)
   Genes: INP52 or INP53
   Evidence: PMID 22345606
   Note: model.S(600,1851) curated (PR #222)

125. PI 3-P phosphatase (1-16:1, 2-16:1), cell envelope, EC 3.1.3.-, 3.1.3.36
   H2O + 1-phosphatidyl-1D-myo-inositol 3-phosphate (1-16:1, 2-16:1) => 2 H+ + 1-phosphatidyl-1D-myo-inositol (1-16:1, 2-16:1) + phosphate  (cell envelope)
   Genes: INP52 or INP53
   Evidence: PMID 22345606
   Note: model.S(600,1787) curated (PR #222)

126. phosphatidylinositol 4-kinase (1-16:1, 2-16:1), cell envelope, EC 2.7.1.67
   H+ + ATP + 1-phosphatidyl-1D-myo-inositol (1-16:1, 2-16:1) => ADP + 1-phosphatidyl-1D-myo-inositol 4-phosphate (1-16:1, 2-16:1)  (cell envelope)
   Genes: LSB6 or STT4
   Evidence: PMID 22345606
   Note: model.S(600,1505) curated (PR #222)

127. PI 4-P 5-kinase (1-16:1, 2-16:1), cell envelope, EC 2.7.1.68
   H+ + ATP + 1-phosphatidyl-1D-myo-inositol 4-phosphate (1-16:1, 2-16:1) => ADP + 1-phosphatidyl-1D-myo-inositol 4,5-bisphosphate (1-16:1, 2-16:1)  (cell envelope)
   Genes: MSS4
   Evidence: PMID 22345606
   Note: model.S(600,1553) curated (PR #222)

128. PI 4,5-P2 phosphatase (1-16:1, 2-16:1), cell envelope, EC 3.1.3.-, 3.1.3.36
   1-phosphatidyl-1D-myo-inositol 4,5-bisphosphate (1-16:1, 2-16:1) + H2O => 2 H+ + 1-phosphatidyl-1D-myo-inositol 4-phosphate (1-16:1, 2-16:1) + phosphate  (cell envelope)
   Genes: INP51 or INP52 or INP53
   Evidence: PMID 22345606
   Note: model.S(600,1867) curated (PR #222)

129. PI 4-P phosphatase (1-16:1, 2-16:1), cell envelope, EC 3.1.3.-, 3.1.3.36
   1-phosphatidyl-1D-myo-inositol 4-phosphate (1-16:1, 2-16:1) + H2O => 2 H+ + 1-phosphatidyl-1D-myo-inositol (1-16:1, 2-16:1) + phosphate  (cell envelope)
   Genes: INP52 or INP53
   Evidence: PMID 22345606
   Note: model.S(600,1819) curated (PR #222)

130. PI 3,5-P2 phosphatase (1-18:0, 2-16:1), cell envelope, EC 3.1.3.-, 3.1.3.36
   H2O + 1-phosphatidyl-1D-myo-inositol 3,5-bisphosphate (1-18:0, 2-16:1) => 2 H+ + phosphate + 1-phosphatidyl-1D-myo-inositol 3-phosphate (1-18:0, 2-16:1)  (cell envelope)
   Genes: INP52 or INP53
   Evidence: PMID 22345606
   Note: model.S(600,1852) curated (PR #222)

131. PI 3-P phosphatase (1-18:0, 2-16:1), cell envelope, EC 3.1.3.-, 3.1.3.36
   H2O + 1-phosphatidyl-1D-myo-inositol 3-phosphate (1-18:0, 2-16:1) => 2 H+ + 1-phosphatidyl-1D-myo-inositol (1-18:0, 2-16:1) + phosphate  (cell envelope)
   Genes: INP52 or INP53
   Evidence: PMID 22345606
   Note: model.S(600,1788) curated (PR #222)

132. phosphatidylinositol 4-kinase (1-18:0, 2-16:1), cell envelope, EC 2.7.1.67
   H+ + ATP + 1-phosphatidyl-1D-myo-inositol (1-18:0, 2-16:1) => ADP + 1-phosphatidyl-1D-myo-inositol 4-phosphate (1-18:0, 2-16:1)  (cell envelope)
   Genes: LSB6 or STT4
   Evidence: PMID 22345606
   Note: model.S(600,1506) curated (PR #222)

133. PI 4-P 5-kinase (1-18:0, 2-16:1), cell envelope, EC 2.7.1.68
   H+ + ATP + 1-phosphatidyl-1D-myo-inositol 4-phosphate (1-18:0, 2-16:1) => ADP + 1-phosphatidyl-1D-myo-inositol 4,5-bisphosphate (1-18:0, 2-16:1)  (cell envelope)
   Genes: MSS4
   Evidence: PMID 22345606
   Note: model.S(600,1554) curated (PR #222)

134. PI 4,5-P2 phosphatase (1-18:0, 2-16:1), cell envelope, EC 3.1.3.-, 3.1.3.36
   1-phosphatidyl-1D-myo-inositol 4,5-bisphosphate (1-18:0, 2-16:1) + H2O => 2 H+ + 1-phosphatidyl-1D-myo-inositol 4-phosphate (1-18:0, 2-16:1) + phosphate  (cell envelope)
   Genes: INP51 or INP52 or INP53
   Evidence: PMID 22345606
   Note: model.S(600,1868) curated (PR #222)

135. PI 4-P phosphatase (1-18:0, 2-16:1), cell envelope, EC 3.1.3.-, 3.1.3.36
   1-phosphatidyl-1D-myo-inositol 4-phosphate (1-18:0, 2-16:1) + H2O => 2 H+ + 1-phosphatidyl-1D-myo-inositol (1-18:0, 2-16:1) + phosphate  (cell envelope)
   Genes: INP52 or INP53
   Evidence: PMID 22345606
   Note: model.S(600,1820) curated (PR #222)

136. PI 3,5-P2 phosphatase (1-18:1, 2-16:1), cell envelope, EC 3.1.3.-, 3.1.3.36
   H2O + 1-phosphatidyl-1D-myo-inositol 3,5-bisphosphate (1-18:1, 2-16:1) => 2 H+ + phosphate + 1-phosphatidyl-1D-myo-inositol 3-phosphate (1-18:1, 2-16:1)  (cell envelope)
   Genes: INP52 or INP53
   Evidence: PMID 22345606
   Note: model.S(600,1853) curated (PR #222)

137. PI 3-P phosphatase (1-18:1, 2-16:1), cell envelope, EC 3.1.3.-, 3.1.3.36
   H2O + 1-phosphatidyl-1D-myo-inositol 3-phosphate (1-18:1, 2-16:1) => 2 H+ + 1-phosphatidyl-1D-myo-inositol (1-18:1, 2-16:1) + phosphate  (cell envelope)
   Genes: INP52 or INP53
   Evidence: PMID 22345606
   Note: model.S(600,1789) curated (PR #222)

138. phosphatidylinositol 4-kinase (1-18:1, 2-16:1), cell envelope, EC 2.7.1.67
   H+ + ATP + 1-phosphatidyl-1D-myo-inositol (1-18:1, 2-16:1) => ADP + 1-phosphatidyl-1D-myo-inositol 4-phosphate (1-18:1, 2-16:1)  (cell envelope)
   Genes: LSB6 or STT4
   Evidence: PMID 22345606
   Note: model.S(600,1507) curated (PR #222)

139. PI 4-P 5-kinase (1-18:1, 2-16:1), cell envelope, EC 2.7.1.68
   H+ + ATP + 1-phosphatidyl-1D-myo-inositol 4-phosphate (1-18:1, 2-16:1) => ADP + 1-phosphatidyl-1D-myo-inositol 4,5-bisphosphate (1-18:1, 2-16:1)  (cell envelope)
   Genes: MSS4
   Evidence: PMID 22345606
   Note: model.S(600,1555) curated (PR #222)

140. PI 4,5-P2 phosphatase (1-18:1, 2-16:1), cell envelope, EC 3.1.3.-, 3.1.3.36
   1-phosphatidyl-1D-myo-inositol 4,5-bisphosphate (1-18:1, 2-16:1) + H2O => 2 H+ + 1-phosphatidyl-1D-myo-inositol 4-phosphate (1-18:1, 2-16:1) + phosphate  (cell envelope)
   Genes: INP51 or INP52 or INP53
   Evidence: PMID 22345606
   Note: model.S(600,1869) curated (PR #222)

141. PI 4-P phosphatase (1-18:1, 2-16:1), cell envelope, EC 3.1.3.-, 3.1.3.36
   1-phosphatidyl-1D-myo-inositol 4-phosphate (1-18:1, 2-16:1) + H2O => 2 H+ + 1-phosphatidyl-1D-myo-inositol (1-18:1, 2-16:1) + phosphate  (cell envelope)
   Genes: INP52 or INP53
   Evidence: PMID 22345606
   Note: model.S(600,1821) curated (PR #222)

142. PI 3,5-P2 phosphatase (1-16:0, 2-18:1), cell envelope, EC 3.1.3.-, 3.1.3.36
   H2O + 1-phosphatidyl-1D-myo-inositol 3,5-bisphosphate (1-16:0, 2-18:1) => 2 H+ + phosphate + 1-phosphatidyl-1D-myo-inositol 3-phosphate (1-16:0, 2-18:1)  (cell envelope)
   Genes: INP52 or INP53
   Evidence: PMID 22345606
   Note: model.S(600,1854) curated (PR #222)

143. PI 3-P phosphatase (1-16:0, 2-18:1), cell envelope, EC 3.1.3.-, 3.1.3.36
   H2O + 1-phosphatidyl-1D-myo-inositol 3-phosphate (1-16:0, 2-18:1) => 2 H+ + 1-phosphatidyl-1D-myo-inositol (1-16:0, 2-18:1) + phosphate  (cell envelope)
   Genes: INP52 or INP53
   Evidence: PMID 22345606
   Note: model.S(600,1790) curated (PR #222)

144. phosphatidylinositol 4-kinase (1-16:0, 2-18:1), cell envelope, EC 2.7.1.67
   H+ + ATP + 1-phosphatidyl-1D-myo-inositol (1-16:0, 2-18:1) => ADP + 1-phosphatidyl-1D-myo-inositol 4-phosphate (1-16:0, 2-18:1)  (cell envelope)
   Genes: LSB6 or STT4
   Evidence: PMID 22345606
   Note: model.S(600,1508) curated (PR #222)

145. PI 4-P 5-kinase (1-16:0, 2-18:1), cell envelope, EC 2.7.1.68
   H+ + ATP + 1-phosphatidyl-1D-myo-inositol 4-phosphate (1-16:0, 2-18:1) => ADP + 1-phosphatidyl-1D-myo-inositol 4,5-bisphosphate (1-16:0, 2-18:1)  (cell envelope)
   Genes: MSS4
   Evidence: PMID 22345606
   Note: model.S(600,1556) curated (PR #222)

146. PI 4,5-P2 phosphatase (1-16:0, 2-18:1), cell envelope, EC 3.1.3.-, 3.1.3.36
   1-phosphatidyl-1D-myo-inositol 4,5-bisphosphate (1-16:0, 2-18:1) + H2O => 2 H+ + 1-phosphatidyl-1D-myo-inositol 4-phosphate (1-16:0, 2-18:1) + phosphate  (cell envelope)
   Genes: INP51 or INP52 or INP53
   Evidence: PMID 22345606
   Note: model.S(600,1870) curated (PR #222)

147. PI 4-P phosphatase (1-16:0, 2-18:1), cell envelope, EC 3.1.3.-, 3.1.3.36
   1-phosphatidyl-1D-myo-inositol 4-phosphate (1-16:0, 2-18:1) + H2O => 2 H+ + 1-phosphatidyl-1D-myo-inositol (1-16:0, 2-18:1) + phosphate  (cell envelope)
   Genes: INP52 or INP53
   Evidence: PMID 22345606
   Note: model.S(600,1822) curated (PR #222)

148. PI 3,5-P2 phosphatase (1-16:1, 2-18:1), cell envelope, EC 3.1.3.-, 3.1.3.36
   H2O + 1-phosphatidyl-1D-myo-inositol 3,5-bisphosphate (1-16:1, 2-18:1) => 2 H+ + phosphate + 1-phosphatidyl-1D-myo-inositol 3-phosphate (1-16:1, 2-18:1)  (cell envelope)
   Genes: INP52 or INP53
   Evidence: PMID 22345606
   Note: model.S(600,1855) curated (PR #222)

149. PI 3-P phosphatase (1-16:1, 2-18:1), cell envelope, EC 3.1.3.-, 3.1.3.36
   H2O + 1-phosphatidyl-1D-myo-inositol 3-phosphate (1-16:1, 2-18:1) => 2 H+ + 1-phosphatidyl-1D-myo-inositol (1-16:1, 2-18:1) + phosphate  (cell envelope)
   Genes: INP52 or INP53
   Evidence: PMID 22345606
   Note: model.S(600,1791) curated (PR #222)

150. phosphatidylinositol 4-kinase (1-16:1, 2-18:1), cell envelope, EC 2.7.1.67
   H+ + ATP + 1-phosphatidyl-1D-myo-inositol (1-16:1, 2-18:1) => ADP + 1-phosphatidyl-1D-myo-inositol 4-phosphate (1-16:1, 2-18:1)  (cell envelope)
   Genes: LSB6 or STT4
   Evidence: PMID 22345606
   Note: model.S(600,1509) curated (PR #222)

151. PI 4-P 5-kinase (1-16:1, 2-18:1), cell envelope, EC 2.7.1.68
   H+ + ATP + 1-phosphatidyl-1D-myo-inositol 4-phosphate (1-16:1, 2-18:1) => ADP + 1-phosphatidyl-1D-myo-inositol 4,5-bisphosphate (1-16:1, 2-18:1)  (cell envelope)
   Genes: MSS4
   Evidence: PMID 22345606
   Note: model.S(600,1557) curated (PR #222)

152. PI 4,5-P2 phosphatase (1-16:1, 2-18:1), cell envelope, EC 3.1.3.-, 3.1.3.36
   1-phosphatidyl-1D-myo-inositol 4,5-bisphosphate (1-16:1, 2-18:1) + H2O => 2 H+ + 1-phosphatidyl-1D-myo-inositol 4-phosphate (1-16:1, 2-18:1) + phosphate  (cell envelope)
   Genes: INP51 or INP52 or INP53
   Evidence: PMID 22345606
   Note: model.S(600,1871) curated (PR #222)

153. PI 4-P phosphatase (1-16:1, 2-18:1), cell envelope, EC 3.1.3.-, 3.1.3.36
   1-phosphatidyl-1D-myo-inositol 4-phosphate (1-16:1, 2-18:1) + H2O => 2 H+ + 1-phosphatidyl-1D-myo-inositol (1-16:1, 2-18:1) + phosphate  (cell envelope)
   Genes: INP52 or INP53
   Evidence: PMID 22345606
   Note: model.S(600,1823) curated (PR #222)

154. PI 3,5-P2 phosphatase (1-18:0, 2-18:1), cell envelope, EC 3.1.3.-, 3.1.3.36
   H2O + 1-phosphatidyl-1D-myo-inositol 3,5-bisphosphate (1-18:0, 2-18:1) => 2 H+ + phosphate + 1-phosphatidyl-1D-myo-inositol 3-phosphate (1-18:0, 2-18:1)  (cell envelope)
   Genes: INP52 or INP53
   Evidence: PMID 22345606
   Note: model.S(600,1856) curated (PR #222)

155. PI 3-P phosphatase (1-18:0, 2-18:1), cell envelope, EC 3.1.3.-, 3.1.3.36
   H2O + 1-phosphatidyl-1D-myo-inositol 3-phosphate (1-18:0, 2-18:1) => 2 H+ + 1-phosphatidyl-1D-myo-inositol (1-18:0, 2-18:1) + phosphate  (cell envelope)
   Genes: INP52 or INP53
   Evidence: PMID 22345606
   Note: model.S(600,1792) curated (PR #222)

156. phosphatidylinositol 4-kinase (1-18:0, 2-18:1), cell envelope, EC 2.7.1.67
   H+ + ATP + 1-phosphatidyl-1D-myo-inositol (1-18:0, 2-18:1) => ADP + 1-phosphatidyl-1D-myo-inositol 4-phosphate (1-18:0, 2-18:1)  (cell envelope)
   Genes: LSB6 or STT4
   Evidence: PMID 22345606
   Note: model.S(600,1510) curated (PR #222)

157. PI 4-P 5-kinase (1-18:0, 2-18:1), cell envelope, EC 2.7.1.68
   H+ + ATP + 1-phosphatidyl-1D-myo-inositol 4-phosphate (1-18:0, 2-18:1) => ADP + 1-phosphatidyl-1D-myo-inositol 4,5-bisphosphate (1-18:0, 2-18:1)  (cell envelope)
   Genes: MSS4
   Evidence: PMID 22345606
   Note: model.S(600,1558) curated (PR #222)

158. PI 4,5-P2 phosphatase (1-18:0, 2-18:1), cell envelope, EC 3.1.3.-, 3.1.3.36
   1-phosphatidyl-1D-myo-inositol 4,5-bisphosphate (1-18:0, 2-18:1) + H2O => 2 H+ + 1-phosphatidyl-1D-myo-inositol 4-phosphate (1-18:0, 2-18:1) + phosphate  (cell envelope)
   Genes: INP51 or INP52 or INP53
   Evidence: PMID 22345606
   Note: model.S(600,1872) curated (PR #222)

159. PI 4-P phosphatase (1-18:0, 2-18:1), cell envelope, EC 3.1.3.-, 3.1.3.36
   1-phosphatidyl-1D-myo-inositol 4-phosphate (1-18:0, 2-18:1) + H2O => 2 H+ + 1-phosphatidyl-1D-myo-inositol (1-18:0, 2-18:1) + phosphate  (cell envelope)
   Genes: INP52 or INP53
   Evidence: PMID 22345606
   Note: model.S(600,1824) curated (PR #222)

160. PI 3,5-P2 phosphatase (1-18:1, 2-18:1), cell envelope, EC 3.1.3.-, 3.1.3.36
   H2O + 1-phosphatidyl-1D-myo-inositol 3,5-bisphosphate (1-18:1, 2-18:1) => 2 H+ + phosphate + 1-phosphatidyl-1D-myo-inositol 3-phosphate (1-18:1, 2-18:1)  (cell envelope)
   Genes: INP52 or INP53
   Evidence: PMID 22345606
   Note: model.S(600,1857) curated (PR #222)

161. PI 3-P phosphatase (1-18:1, 2-18:1), cell envelope, EC 3.1.3.-, 3.1.3.36
   H2O + 1-phosphatidyl-1D-myo-inositol 3-phosphate (1-18:1, 2-18:1) => 2 H+ + 1-phosphatidyl-1D-myo-inositol (1-18:1, 2-18:1) + phosphate  (cell envelope)
   Genes: INP52 or INP53
   Evidence: PMID 22345606
   Note: model.S(600,1793) curated (PR #222)

162. phosphatidylinositol 4-kinase (1-18:1, 2-18:1), cell envelope, EC 2.7.1.67
   H+ + ATP + 1-phosphatidyl-1D-myo-inositol (1-18:1, 2-18:1) => ADP + 1-phosphatidyl-1D-myo-inositol 4-phosphate (1-18:1, 2-18:1)  (cell envelope)
   Genes: LSB6 or STT4
   Evidence: PMID 22345606
   Note: model.S(600,1511) curated (PR #222)

163. PI 4-P 5-kinase (1-18:1, 2-18:1), cell envelope, EC 2.7.1.68
   H+ + ATP + 1-phosphatidyl-1D-myo-inositol 4-phosphate (1-18:1, 2-18:1) => ADP + 1-phosphatidyl-1D-myo-inositol 4,5-bisphosphate (1-18:1, 2-18:1)  (cell envelope)
   Genes: MSS4
   Evidence: PMID 22345606
   Note: model.S(600,1559) curated (PR #222)

164. PI 4,5-P2 phosphatase (1-18:1, 2-18:1), cell envelope, EC 3.1.3.-, 3.1.3.36
   1-phosphatidyl-1D-myo-inositol 4,5-bisphosphate (1-18:1, 2-18:1) + H2O => 2 H+ + 1-phosphatidyl-1D-myo-inositol 4-phosphate (1-18:1, 2-18:1) + phosphate  (cell envelope)
   Genes: INP51 or INP52 or INP53
   Evidence: PMID 22345606
   Note: model.S(600,1873) curated (PR #222)

165. PI 4-P phosphatase (1-18:1, 2-18:1), cell envelope, EC 3.1.3.-, 3.1.3.36
   1-phosphatidyl-1D-myo-inositol 4-phosphate (1-18:1, 2-18:1) + H2O => 2 H+ + 1-phosphatidyl-1D-myo-inositol (1-18:1, 2-18:1) + phosphate  (cell envelope)
   Genes: INP52 or INP53
   Evidence: PMID 22345606
   Note: model.S(600,1825) curated (PR #222)

166. PI 3,5-P2 phosphatase (1-16:0, 2-16:1), cytoplasm, EC 3.1.3.-, 3.1.3.36
   H2O + 1-phosphatidyl-1D-myo-inositol 3,5-bisphosphate (1-16:0, 2-16:1) => 2 H+ + phosphate + 1-phosphatidyl-1D-myo-inositol 3-phosphate (1-16:0, 2-16:1)  (cytoplasm)
   Genes: INP52 or INP53
   Evidence: PMID 22345606
   Note: model.S(601,1858) curated (PR #222)

167. PI 3-P phosphatase (1-16:0, 2-16:1), cytoplasm, EC 3.1.3.-, 3.1.3.36, 3.1.3.64
   H2O + 1-phosphatidyl-1D-myo-inositol 3-phosphate (1-16:0, 2-16:1) => 2 H+ + phosphate + 1-phosphatidyl-1D-myo-inositol (1-16:0, 2-16:1)  (cytoplasm)
   Genes: YMR1 or INP52 or INP53
   Evidence: PMID 22345606
   Note: model.S(601,1794) curated (PR #222)

168. PI 3,5-P2 phosphatase (1-16:1, 2-16:1), cytoplasm, EC 3.1.3.-, 3.1.3.36
   H2O + 1-phosphatidyl-1D-myo-inositol 3,5-bisphosphate (1-16:1, 2-16:1) => 2 H+ + phosphate + 1-phosphatidyl-1D-myo-inositol 3-phosphate (1-16:1, 2-16:1)  (cytoplasm)
   Genes: INP52 or INP53
   Evidence: PMID 22345606
   Note: model.S(601,1859) curated (PR #222)

169. PI 3-P phosphatase (1-16:1, 2-16:1), cytoplasm, EC 3.1.3.-, 3.1.3.36, 3.1.3.64
   H2O + 1-phosphatidyl-1D-myo-inositol 3-phosphate (1-16:1, 2-16:1) => 2 H+ + phosphate + 1-phosphatidyl-1D-myo-inositol (1-16:1, 2-16:1)  (cytoplasm)
   Genes: YMR1 or INP52 or INP53
   Evidence: PMID 22345606
   Note: model.S(601,1795) curated (PR #222)

170. PI 3,5-P2 phosphatase (1-18:0, 2-16:1), cytoplasm, EC 3.1.3.-, 3.1.3.36
   H2O + 1-phosphatidyl-1D-myo-inositol 3,5-bisphosphate (1-18:0, 2-16:1) => 2 H+ + phosphate + 1-phosphatidyl-1D-myo-inositol 3-phosphate (1-18:0, 2-16:1)  (cytoplasm)
   Genes: INP52 or INP53
   Evidence: PMID 22345606
   Note: model.S(601,1860) curated (PR #222)

171. PI 3-P phosphatase (1-18:0, 2-16:1), cytoplasm, EC 3.1.3.-, 3.1.3.36, 3.1.3.64
   H2O + 1-phosphatidyl-1D-myo-inositol 3-phosphate (1-18:0, 2-16:1) => 2 H+ + phosphate + 1-phosphatidyl-1D-myo-inositol (1-18:0, 2-16:1)  (cytoplasm)
   Genes: YMR1 or INP52 or INP53
   Evidence: PMID 22345606
   Note: model.S(601,1796) curated (PR #222)

172. PI 3,5-P2 phosphatase (1-18:1, 2-16:1), cytoplasm, EC 3.1.3.-, 3.1.3.36
   H2O + 1-phosphatidyl-1D-myo-inositol 3,5-bisphosphate (1-18:1, 2-16:1) => 2 H+ + phosphate + 1-phosphatidyl-1D-myo-inositol 3-phosphate (1-18:1, 2-16:1)  (cytoplasm)
   Genes: INP52 or INP53
   Evidence: PMID 22345606
   Note: model.S(601,1861) curated (PR #222)

173. PI 3-P phosphatase (1-18:1, 2-16:1), cytoplasm, EC 3.1.3.-, 3.1.3.36, 3.1.3.64
   H2O + 1-phosphatidyl-1D-myo-inositol 3-phosphate (1-18:1, 2-16:1) => 2 H+ + phosphate + 1-phosphatidyl-1D-myo-inositol (1-18:1, 2-16:1)  (cytoplasm)
   Genes: YMR1 or INP52 or INP53
   Evidence: PMID 22345606
   Note: model.S(601,1797) curated (PR #222)

174. PI 3,5-P2 phosphatase (1-16:0, 2-18:1), cytoplasm, EC 3.1.3.-, 3.1.3.36
   H2O + 1-phosphatidyl-1D-myo-inositol 3,5-bisphosphate (1-16:0, 2-18:1) => 2 H+ + phosphate + 1-phosphatidyl-1D-myo-inositol 3-phosphate (1-16:0, 2-18:1)  (cytoplasm)
   Genes: INP52 or INP53
   Evidence: PMID 22345606
   Note: model.S(601,1862) curated (PR #222)

175. PI 3-P phosphatase (1-16:0, 2-18:1), cytoplasm, EC 3.1.3.-, 3.1.3.36, 3.1.3.64
   H2O + 1-phosphatidyl-1D-myo-inositol 3-phosphate (1-16:0, 2-18:1) => 2 H+ + phosphate + 1-phosphatidyl-1D-myo-inositol (1-16:0, 2-18:1)  (cytoplasm)
   Genes: YMR1 or INP52 or INP53
   Evidence: PMID 22345606
   Note: model.S(601,1798) curated (PR #222)

176. PI 3,5-P2 phosphatase (1-16:1, 2-18:1), cytoplasm, EC 3.1.3.-, 3.1.3.36
   H2O + 1-phosphatidyl-1D-myo-inositol 3,5-bisphosphate (1-16:1, 2-18:1) => 2 H+ + phosphate + 1-phosphatidyl-1D-myo-inositol 3-phosphate (1-16:1, 2-18:1)  (cytoplasm)
   Genes: INP52 or INP53
   Evidence: PMID 22345606
   Note: model.S(601,1863) curated (PR #222)

177. PI 3-P phosphatase (1-16:1, 2-18:1), cytoplasm, EC 3.1.3.-, 3.1.3.36, 3.1.3.64
   H2O + 1-phosphatidyl-1D-myo-inositol 3-phosphate (1-16:1, 2-18:1) => 2 H+ + phosphate + 1-phosphatidyl-1D-myo-inositol (1-16:1, 2-18:1)  (cytoplasm)
   Genes: YMR1 or INP52 or INP53
   Evidence: PMID 22345606
   Note: model.S(601,1799) curated (PR #222)

178. PI 3,5-P2 phosphatase (1-18:0, 2-18:1), cytoplasm, EC 3.1.3.-, 3.1.3.36
   H2O + 1-phosphatidyl-1D-myo-inositol 3,5-bisphosphate (1-18:0, 2-18:1) => 2 H+ + phosphate + 1-phosphatidyl-1D-myo-inositol 3-phosphate (1-18:0, 2-18:1)  (cytoplasm)
   Genes: INP52 or INP53
   Evidence: PMID 22345606
   Note: model.S(601,1864) curated (PR #222)

179. PI 3-P phosphatase (1-18:0, 2-18:1), cytoplasm, EC 3.1.3.-, 3.1.3.36, 3.1.3.64
   H2O + 1-phosphatidyl-1D-myo-inositol 3-phosphate (1-18:0, 2-18:1) => 2 H+ + phosphate + 1-phosphatidyl-1D-myo-inositol (1-18:0, 2-18:1)  (cytoplasm)
   Genes: YMR1 or INP52 or INP53
   Evidence: PMID 22345606
   Note: model.S(601,1800) curated (PR #222)

180. PI 3,5-P2 phosphatase (1-18:1, 2-18:1), cytoplasm, EC 3.1.3.-, 3.1.3.36
   H2O + 1-phosphatidyl-1D-myo-inositol 3,5-bisphosphate (1-18:1, 2-18:1) => 2 H+ + phosphate + 1-phosphatidyl-1D-myo-inositol 3-phosphate (1-18:1, 2-18:1)  (cytoplasm)
   Genes: INP52 or INP53
   Evidence: PMID 22345606
   Note: model.S(601,1865) curated (PR #222)

181. PI 3-P phosphatase (1-18:1, 2-18:1), cytoplasm, EC 3.1.3.-, 3.1.3.36, 3.1.3.64
   H2O + 1-phosphatidyl-1D-myo-inositol 3-phosphate (1-18:1, 2-18:1) => 2 H+ + phosphate + 1-phosphatidyl-1D-myo-inositol (1-18:1, 2-18:1)  (cytoplasm)
   Genes: YMR1 or INP52 or INP53
   Evidence: PMID 22345606
   Note: model.S(601,1801) curated (PR #222)

182. PI 4,5-P2 phosphatase (1-16:0, 2-16:1), cytoplasm, EC 3.1.3.-, 3.1.3.36
   H2O + 1-phosphatidyl-1D-myo-inositol 4,5-bisphosphate (1-16:0, 2-16:1) => 2 H+ + phosphate + 1-phosphatidyl-1D-myo-inositol 4-phosphate (1-16:0, 2-16:1)  (cytoplasm)
   Genes: INP51 or INP52 or INP53
   Evidence: PMID 22345606
   Note: model.S(601,1874) curated (PR #222)

183. PI 4-P phosphatase (1-16:0, 2-16:1), cytoplasm, EC 3.1.3.-, 3.1.3.36
   H2O + 1-phosphatidyl-1D-myo-inositol 4-phosphate (1-16:0, 2-16:1) => 2 H+ + phosphate + 1-phosphatidyl-1D-myo-inositol (1-16:0, 2-16:1)  (cytoplasm)
   Genes: INP52 or INP53
   Evidence: PMID 22345606
   Note: model.S(601,1826) curated (PR #222)

184. PI 4,5-P2 phosphatase (1-16:1, 2-16:1), cytoplasm, EC 3.1.3.-, 3.1.3.36
   H2O + 1-phosphatidyl-1D-myo-inositol 4,5-bisphosphate (1-16:1, 2-16:1) => 2 H+ + phosphate + 1-phosphatidyl-1D-myo-inositol 4-phosphate (1-16:1, 2-16:1)  (cytoplasm)
   Genes: INP51 or INP52 or INP53
   Evidence: PMID 22345606
   Note: model.S(601,1875) curated (PR #222)

185. PI 4-P phosphatase (1-16:1, 2-16:1), cytoplasm, EC 3.1.3.-, 3.1.3.36
   H2O + 1-phosphatidyl-1D-myo-inositol 4-phosphate (1-16:1, 2-16:1) => 2 H+ + phosphate + 1-phosphatidyl-1D-myo-inositol (1-16:1, 2-16:1)  (cytoplasm)
   Genes: INP52 or INP53
   Evidence: PMID 22345606
   Note: model.S(601,1827) curated (PR #222)

186. PI 4,5-P2 phosphatase (1-18:0, 2-16:1), cytoplasm, EC 3.1.3.-, 3.1.3.36
   H2O + 1-phosphatidyl-1D-myo-inositol 4,5-bisphosphate (1-18:0, 2-16:1) => 2 H+ + phosphate + 1-phosphatidyl-1D-myo-inositol 4-phosphate (1-18:0, 2-16:1)  (cytoplasm)
   Genes: INP51 or INP52 or INP53
   Evidence: PMID 22345606
   Note: model.S(601,1876) curated (PR #222)

187. PI 4-P phosphatase (1-18:0, 2-16:1), cytoplasm, EC 3.1.3.-, 3.1.3.36
   H2O + 1-phosphatidyl-1D-myo-inositol 4-phosphate (1-18:0, 2-16:1) => 2 H+ + phosphate + 1-phosphatidyl-1D-myo-inositol (1-18:0, 2-16:1)  (cytoplasm)
   Genes: INP52 or INP53
   Evidence: PMID 22345606
   Note: model.S(601,1828) curated (PR #222)

188. PI 4,5-P2 phosphatase (1-18:1, 2-16:1), cytoplasm, EC 3.1.3.-, 3.1.3.36
   H2O + 1-phosphatidyl-1D-myo-inositol 4,5-bisphosphate (1-18:1, 2-16:1) => 2 H+ + phosphate + 1-phosphatidyl-1D-myo-inositol 4-phosphate (1-18:1, 2-16:1)  (cytoplasm)
   Genes: INP51 or INP52 or INP53
   Evidence: PMID 22345606
   Note: model.S(601,1877) curated (PR #222)

189. PI 4-P phosphatase (1-18:1, 2-16:1), cytoplasm, EC 3.1.3.-, 3.1.3.36
   H2O + 1-phosphatidyl-1D-myo-inositol 4-phosphate (1-18:1, 2-16:1) => 2 H+ + phosphate + 1-phosphatidyl-1D-myo-inositol (1-18:1, 2-16:1)  (cytoplasm)
   Genes: INP52 or INP53
   Evidence: PMID 22345606
   Note: model.S(601,1829) curated (PR #222)

190. PI 4,5-P2 phosphatase (1-16:0, 2-18:1), cytoplasm, EC 3.1.3.-, 3.1.3.36
   H2O + 1-phosphatidyl-1D-myo-inositol 4,5-bisphosphate (1-16:0, 2-18:1) => 2 H+ + phosphate + 1-phosphatidyl-1D-myo-inositol 4-phosphate (1-16:0, 2-18:1)  (cytoplasm)
   Genes: INP51 or INP52 or INP53
   Evidence: PMID 22345606
   Note: model.S(601,1878) curated (PR #222)

191. PI 4-P phosphatase (1-16:0, 2-18:1), cytoplasm, EC 3.1.3.-, 3.1.3.36
   H2O + 1-phosphatidyl-1D-myo-inositol 4-phosphate (1-16:0, 2-18:1) => 2 H+ + phosphate + 1-phosphatidyl-1D-myo-inositol (1-16:0, 2-18:1)  (cytoplasm)
   Genes: INP52 or INP53
   Evidence: PMID 22345606
   Note: model.S(601,1830) curated (PR #222)

192. PI 4,5-P2 phosphatase (1-16:1, 2-18:1), cytoplasm, EC 3.1.3.-, 3.1.3.36
   H2O + 1-phosphatidyl-1D-myo-inositol 4,5-bisphosphate (1-16:1, 2-18:1) => 2 H+ + phosphate + 1-phosphatidyl-1D-myo-inositol 4-phosphate (1-16:1, 2-18:1)  (cytoplasm)
   Genes: INP51 or INP52 or INP53
   Evidence: PMID 22345606
   Note: model.S(601,1879) curated (PR #222)

193. PI 4-P phosphatase (1-16:1, 2-18:1), cytoplasm, EC 3.1.3.-, 3.1.3.36
   H2O + 1-phosphatidyl-1D-myo-inositol 4-phosphate (1-16:1, 2-18:1) => 2 H+ + phosphate + 1-phosphatidyl-1D-myo-inositol (1-16:1, 2-18:1)  (cytoplasm)
   Genes: INP52 or INP53
   Evidence: PMID 22345606
   Note: model.S(601,1831) curated (PR #222)

194. PI 4,5-P2 phosphatase (1-18:0, 2-18:1), cytoplasm, EC 3.1.3.-, 3.1.3.36
   H2O + 1-phosphatidyl-1D-myo-inositol 4,5-bisphosphate (1-18:0, 2-18:1) => 2 H+ + phosphate + 1-phosphatidyl-1D-myo-inositol 4-phosphate (1-18:0, 2-18:1)  (cytoplasm)
   Genes: INP51 or INP52 or INP53
   Evidence: PMID 22345606
   Note: model.S(601,1880) curated (PR #222)

195. PI 4-P phosphatase (1-18:0, 2-18:1), cytoplasm, EC 3.1.3.-, 3.1.3.36
   H2O + 1-phosphatidyl-1D-myo-inositol 4-phosphate (1-18:0, 2-18:1) => 2 H+ + phosphate + 1-phosphatidyl-1D-myo-inositol (1-18:0, 2-18:1)  (cytoplasm)
   Genes: INP52 or INP53
   Evidence: PMID 22345606
   Note: model.S(601,1832) curated (PR #222)

196. PI 4,5-P2 phosphatase (1-18:1, 2-18:1), cytoplasm, EC 3.1.3.-, 3.1.3.36
   H2O + 1-phosphatidyl-1D-myo-inositol 4,5-bisphosphate (1-18:1, 2-18:1) => 2 H+ + phosphate + 1-phosphatidyl-1D-myo-inositol 4-phosphate (1-18:1, 2-18:1)  (cytoplasm)
   Genes: INP51 or INP52 or INP53
   Evidence: PMID 22345606
   Note: model.S(601,1881) curated (PR #222)

197. PI 4-P phosphatase (1-18:1, 2-18:1), cytoplasm, EC 3.1.3.-, 3.1.3.36
   H2O + 1-phosphatidyl-1D-myo-inositol 4-phosphate (1-18:1, 2-18:1) => 2 H+ + phosphate + 1-phosphatidyl-1D-myo-inositol (1-18:1, 2-18:1)  (cytoplasm)
   Genes: INP52 or INP53
   Evidence: PMID 22345606
   Note: model.S(601,1833) curated (PR #222)

198. PI 4,5-P2 phosphatase (1-16:0, 2-16:1), ER membrane, EC 3.1.3.36
   H2O + 1-phosphatidyl-1D-myo-inositol 4,5-bisphosphate (1-16:0, 2-16:1) => 2 H+ + phosphate + 1-phosphatidyl-1D-myo-inositol 4-phosphate (1-16:0, 2-16:1)  (endoplasmic reticulum membrane)
   Genes: INP54
   Evidence: PMID 22345606
   Note: model.S(1281,1882) curated (PR #222)

199. PI 4-P phosphatase (1-16:0, 2-16:1), ER membrane, EC 3.1.3.-
   H2O + 1-phosphatidyl-1D-myo-inositol 4-phosphate (1-16:0, 2-16:1) => 2 H+ + phosphate + 1-phosphatidyl-1D-myo-inositol (1-16:0, 2-16:1)  (endoplasmic reticulum membrane)
   Genes: SAC1
   Evidence: PMID 22345606
   Note: model.S(1281,1834) curated (PR #222)

200. PI 4,5-P2 phosphatase (1-16:1, 2-16:1), ER membrane, EC 3.1.3.36
   H2O + 1-phosphatidyl-1D-myo-inositol 4,5-bisphosphate (1-16:1, 2-16:1) => 2 H+ + phosphate + 1-phosphatidyl-1D-myo-inositol 4-phosphate (1-16:1, 2-16:1)  (endoplasmic reticulum membrane)
   Genes: INP54
   Evidence: PMID 22345606
   Note: model.S(1281,1883) curated (PR #222)

201. PI 4-P phosphatase (1-16:1, 2-16:1), ER membrane, EC 3.1.3.-
   H2O + 1-phosphatidyl-1D-myo-inositol 4-phosphate (1-16:1, 2-16:1) => 2 H+ + phosphate + 1-phosphatidyl-1D-myo-inositol (1-16:1, 2-16:1)  (endoplasmic reticulum membrane)
   Genes: SAC1
   Evidence: PMID 22345606
   Note: model.S(1281,1835) curated (PR #222)

202. PI 4,5-P2 phosphatase (1-18:0, 2-16:1), ER membrane, EC 3.1.3.36
   H2O + 1-phosphatidyl-1D-myo-inositol 4,5-bisphosphate (1-18:0, 2-16:1) => 2 H+ + phosphate + 1-phosphatidyl-1D-myo-inositol 4-phosphate (1-18:0, 2-16:1)  (endoplasmic reticulum membrane)
   Genes: INP54
   Evidence: PMID 22345606
   Note: model.S(1281,1884) curated (PR #222)

203. PI 4-P phosphatase (1-18:0, 2-16:1), ER membrane, EC 3.1.3.-
   H2O + 1-phosphatidyl-1D-myo-inositol 4-phosphate (1-18:0, 2-16:1) => 2 H+ + phosphate + 1-phosphatidyl-1D-myo-inositol (1-18:0, 2-16:1)  (endoplasmic reticulum membrane)
   Genes: SAC1
   Evidence: PMID 22345606
   Note: model.S(1281,1836) curated (PR #222)

204. PI 4,5-P2 phosphatase (1-18:1, 2-16:1), ER membrane, EC 3.1.3.36
   H2O + 1-phosphatidyl-1D-myo-inositol 4,5-bisphosphate (1-18:1, 2-16:1) => 2 H+ + phosphate + 1-phosphatidyl-1D-myo-inositol 4-phosphate (1-18:1, 2-16:1)  (endoplasmic reticulum membrane)
   Genes: INP54
   Evidence: PMID 22345606
   Note: model.S(1281,1885) curated (PR #222)

205. PI 4-P phosphatase (1-18:1, 2-16:1), ER membrane, EC 3.1.3.-
   H2O + 1-phosphatidyl-1D-myo-inositol 4-phosphate (1-18:1, 2-16:1) => 2 H+ + phosphate + 1-phosphatidyl-1D-myo-inositol (1-18:1, 2-16:1)  (endoplasmic reticulum membrane)
   Genes: SAC1
   Evidence: PMID 22345606
   Note: model.S(1281,1837) curated (PR #222)

206. PI 4,5-P2 phosphatase (1-16:0, 2-18:1), ER membrane, EC 3.1.3.36
   H2O + 1-phosphatidyl-1D-myo-inositol 4,5-bisphosphate (1-16:0, 2-18:1) => 2 H+ + phosphate + 1-phosphatidyl-1D-myo-inositol 4-phosphate (1-16:0, 2-18:1)  (endoplasmic reticulum membrane)
   Genes: INP54
   Evidence: PMID 22345606
   Note: model.S(1281,1886) curated (PR #222)

207. PI 4-P phosphatase (1-16:0, 2-18:1), ER membrane, EC 3.1.3.-
   H2O + 1-phosphatidyl-1D-myo-inositol 4-phosphate (1-16:0, 2-18:1) => 2 H+ + phosphate + 1-phosphatidyl-1D-myo-inositol (1-16:0, 2-18:1)  (endoplasmic reticulum membrane)
   Genes: SAC1
   Evidence: PMID 22345606
   Note: model.S(1281,1838) curated (PR #222)

208. PI 4,5-P2 phosphatase (1-16:1, 2-18:1), ER membrane, EC 3.1.3.36
   H2O + 1-phosphatidyl-1D-myo-inositol 4,5-bisphosphate (1-16:1, 2-18:1) => 2 H+ + phosphate + 1-phosphatidyl-1D-myo-inositol 4-phosphate (1-16:1, 2-18:1)  (endoplasmic reticulum membrane)
   Genes: INP54
   Evidence: PMID 22345606
   Note: model.S(1281,1887) curated (PR #222)

209. PI 4-P phosphatase (1-16:1, 2-18:1), ER membrane, EC 3.1.3.-
   H2O + 1-phosphatidyl-1D-myo-inositol 4-phosphate (1-16:1, 2-18:1) => 2 H+ + phosphate + 1-phosphatidyl-1D-myo-inositol (1-16:1, 2-18:1)  (endoplasmic reticulum membrane)
   Genes: SAC1
   Evidence: PMID 22345606
   Note: model.S(1281,1839) curated (PR #222)

210. PI 4,5-P2 phosphatase (1-18:0, 2-18:1), ER membrane, EC 3.1.3.36
   H2O + 1-phosphatidyl-1D-myo-inositol 4,5-bisphosphate (1-18:0, 2-18:1) => 2 H+ + phosphate + 1-phosphatidyl-1D-myo-inositol 4-phosphate (1-18:0, 2-18:1)  (endoplasmic reticulum membrane)
   Genes: INP54
   Evidence: PMID 22345606
   Note: model.S(1281,1888) curated (PR #222)

211. PI 4-P phosphatase (1-18:0, 2-18:1), ER membrane, EC 3.1.3.-
   H2O + 1-phosphatidyl-1D-myo-inositol 4-phosphate (1-18:0, 2-18:1) => 2 H+ + phosphate + 1-phosphatidyl-1D-myo-inositol (1-18:0, 2-18:1)  (endoplasmic reticulum membrane)
   Genes: SAC1
   Evidence: PMID 22345606
   Note: model.S(1281,1840) curated (PR #222)

212. PI 4,5-P2 phosphatase (1-18:1, 2-18:1), ER membrane, EC 3.1.3.36
   H2O + 1-phosphatidyl-1D-myo-inositol 4,5-bisphosphate (1-18:1, 2-18:1) => 2 H+ + phosphate + 1-phosphatidyl-1D-myo-inositol 4-phosphate (1-18:1, 2-18:1)  (endoplasmic reticulum membrane)
   Genes: INP54
   Evidence: PMID 22345606
   Note: model.S(1281,1889) curated (PR #222)

213. PI 4-P phosphatase (1-18:1, 2-18:1), ER membrane, EC 3.1.3.-
   H2O + 1-phosphatidyl-1D-myo-inositol 4-phosphate (1-18:1, 2-18:1) => 2 H+ + phosphate + 1-phosphatidyl-1D-myo-inositol (1-18:1, 2-18:1)  (endoplasmic reticulum membrane)
   Genes: SAC1
   Evidence: PMID 22345606
   Note: model.S(1281,1841) curated (PR #222)

Subsystem: Inositol phosphate metabolism